SRR9222152.asm1 (Gibbons-Lab/2021_microbiome_course_data): Lysine biosynthesis
Organism: an organism or community that the file does not name
6 reactions and 5 genes.
The model file names no subsystems; reactions are grouped by the subsystem or pathway that their identifiers have in BiGG, VMH, KEGG or MetaCyc, so a group may be only a fragment of its pathway.

- 2,3-Dihydrodipicolinate + H+ + NADH -> NAD+ + 2,3,4,5-Tetrahydrodipicolinate in the cytosol. Dihydrodipicolinate reductase (NADH) reversible (EC 1.3.1.26), encoded by k141_1728_10.
- Acetyl-CoA + H2O + 2,3,4,5-Tetrahydrodipicolinate <-> CoA + N-Acetyl-L-2-amino-6-oxopimelate in the cytosol. L-2,3,4,5-tetrahydrodipicolinate N2-acetyltransferase (EC 2.3.1.-, 2.3.1.89), encoded by k141_133_17 or k141_584_84.
- L-Glutamate + N-Acetyl-L-2-amino-6-oxopimelate <-> 2-Oxoglutarate + N6-Acetyl-LL-2,6-diaminoheptanedioate in the cytosol. E N-acetyl-L,L-diaminopimelate aminotransferase (EC 2.6.1.-), encoded by k141_584_58.
- Acetyl-CoA + 2-Oxoglutarate + H2O + 2 H+ <-> CoA + 2 Hydroxybutane 1 2 4 tricarboxylate C7H7O7 in the cytosol. AACT, encoded by k141_1319_346.
- 2 Hydroxybutane 1 2 4 tricarboxylate C7H7O7 <-> Homoisocitrate C7H7O7 in the cytosol. HCITI, no gene assigned.
- Homoisocitrate C7H7O7 + NAD+ <-> 2 Oxoadipate + CO2 + 3 H+ + NADH in the cytosol. HICITD, encoded by k141_1319_346.

Genes: k141_1319_346, k141_584_58, k141_1728_10, k141_133_17, k141_584_84